# Nitrogen metabolism - Escherichia coli JJ1886
KEGG pathway ecoj00910
Organism: Escherichia coli JJ1886 (Prokaryotes > Bacteria > Enterobacteria > Escherichia)
The steps and any description are KEGG's general ones. This genome's genes are matched to them by orthology.
Class: Metabolism > Energy metabolism

The biological process of the nitrogen cycle is a complex interplay among different microorganisms catalyzing different reactions, where nitrogen is found in various oxidation states ranging from +5 in nitrate to -3 in ammonia. The core nitrogen cycle involves four reduction pathways and two oxidation pathways. Nitrogen fixation is the process of reducing atmospheric molecular nitrogen to ammonia, a biologically useful reduced form incorporated into amino acids and other vital compounds. The ability of fixing atmospheric nitrogen by the nitrogenase enzyme complex is present in restricted prokaryotes (diazotrophs). The other reduction pathways are assimilatory nitrate reduction and dissimilatory nitrate reduction both for conversion to ammonia, and denitrification. Denitrification is a respiration in which nitrate or nitrite is reduced as a terminal electron acceptor under low oxygen or anoxic conditions, producing gaseous nitrogen compounds (N2, NO and N2O) to the atmosphere. The two oxidation pathways are nitrification and anaerobic ammonium oxidation (anammox). Nitrification is the oxidation of ammonia (NH3) with oxygen into nitrite followed by the oxidation of nitrite into nitrate. The first step is performed by ammonia-oxidizing microorganisms (e.g., Nitrosomonas and Nitrosococcus) and the second step by nitrite-oxidizing microorganisms (e.g., Nitrobacter). Anammox is a biochemical process of oxidizing ammonium (NH4+) into dinitrogen gas (N2) using nitrite as an electron acceptor. It occurs in the anammoxosome, a membrane bound compartment inside the cytoplasm, of anammox bacteria (e.g., Planctomycetes).

Dissimilatory nitrate reduction, nitrate => ammonia (module M00530, complete in this genome):
1. Nitrate => Nitrite. Nitrite + Acceptor + H2O <=> Nitrate + Reduced acceptor (R00798, EC 1.7.99.-). Catalysed by nitrate reductase / nitrite oxidoreductase, alpha subunit: narZ (P423_08175), narZ (P423_06910); nitrate reductase / nitrite oxidoreductase, beta subunit: narH (P423_08170), narH (P423_06915); nitrate reductase gamma subunit: narI (P423_08160), narI (P423_06925); nitrate reductase (cytochrome): P423_12380; nitrate reductase (cytochrome), electron transfer subunit: napB (P423_12365). Alternatively: Nitrate + Hydroquinone <=> Nitrite + Quinone + H2O (R09497, EC 1.7.5.1). Catalysed by nitrate reductase / nitrite oxidoreductase, alpha subunit: narZ; nitrate reductase / nitrite oxidoreductase, beta subunit: narH; nitrate reductase gamma subunit: narI. Alternatively: 2 Ferrocytochrome + Nitrate <=> 2 Ferricytochrome + Nitrite + H2O (R03071, EC 1.9.6.1). Catalysed by nitrate reductase (cytochrome): P423_12380.
2. Nitrite => Ammonia. Ammonia + 3 NAD+ + 2 H2O <=> Nitrite + 3 NADH + 3 H+ (R00787, EC 1.7.1.15). Catalysed by nitrite reductase (NADH) large subunit: P423_18800; nitrite reductase (NADH) small subunit: nirD (P423_18805). Alternatively: Ammonia + 2 H2O + 6 Ferricytochrome c <=> Nitrite + 6 Ferrocytochrome c + 6 H+ (R05712, EC 1.7.2.2). Catalysed by nitrite reductase (cytochrome c-552): nrfA (P423_22645).

Further reactions:
  Carbamoyl phosphate => Carbamate. ATP + Carbamate <=> ADP + Carbamoyl phosphate (R01395, EC 2.7.2.2). Catalysed by carbamate kinase: P423_01740, P423_21235, P423_15780.
  Ammonia => L-Glutamine. ATP + L-Glutamate + Ammonia <=> ADP + Orthophosphate + L-Glutamine (R00253, EC 6.3.1.2). Catalysed by glutamine synthetase: glnA (P423_21490).
  L-Glutamate <=> Ammonia. L-Glutamate + NADP+ + H2O <=> 2-Oxoglutarate + Ammonia + NADPH + H+ (R00248, EC 1.4.1.13, 1.4.1.4). Catalysed by glutamate dehydrogenase (NADP+): P423_09375; glutamate synthase (NADPH) large chain: gltB (P423_18030); glutamate synthase (NADPH) small chain: P423_18035.
  L-Glutamine => L-Glutamate. 2 L-Glutamate + NADP+ <=> L-Glutamine + 2-Oxoglutarate + NADPH + H+ (R00114, EC 1.4.1.13). Catalysed by glutamate synthase (NADPH) large chain: gltB; glutamate synthase (NADPH) small chain: P423_18035.
  CO2 => HCO3-. HCO3- + H+ <=> CO2 + H2O (R10092, EC 4.2.1.1). Catalysed by carbonic anhydrase: P423_00675.
  Hydroxylamine => Ammonia. Ammonia + NAD+ + H2O <=> Hydroxylamine + NADH + H+ (R00143, EC 1.7.99.1). Catalysed by hydroxylamine reductase: P423_04335.

Other genes on the map:
  P423_08180: nitrite extrusion protein 2 [K02575]
  P423_06905: nitrate transporter [K02575]

Modules complete in this genome:
  Dissimilatory nitrate reduction, nitrate => ammonia (M00530)
